Efferocytosis - Stenotrophomonas sp. WZN-1
KEGG pathway sten04148
Organism: Stenotrophomonas sp. WZN-1 (Prokaryotes > Bacteria > other Gammaproteobacteria > Stenotrophomonas)
Derived from the reference map by orthology, which does not show that the pathway is active here.
Class: Cellular Processes > Transport and catabolism

## Genes
rocF (CCR98_01395): arginase [K01476; EC 3.5.3.1]
petA (CCR98_07210): ubiquinol-cytochrome c reductase iron-sulfur subunit [K00411; EC 7.1.1.8]
